# Thiamine metabolism - Treponema sp. OMZ 803
KEGG pathway trp00730
Organism: Treponema sp. OMZ 803 (Prokaryotes > Bacteria > Spirochaetota > Treponema)
Genes are placed on KEGG's reference pathway by orthology. The organism may not use every step.
Only part of this genome's gene assignments is listed here.
Class: Metabolism > Metabolism of cofactors and vitamins

Reactions:
- Adenylyl-[sulfur-carrier protein] => Thiocarboxy-[sulfur-carrier protein]. [Enzyme]-S-sulfanylcysteine + Adenylyl-[sulfur-carrier protein] + Reduced acceptor <=> AMP + Thiocarboxy-[sulfur-carrier protein] + [Enzyme]-cysteine + Acceptor (R07461, EC 2.8.1.4). Catalysed by tRNA uracil 4-sulfurtransferase: thiI (ABH09_09485).
- Thiamin monophosphate => Thiamine. Thiamin monophosphate + H2O <=> Thiamine + Orthophosphate (R02135, EC 3.1.3.100). Catalysed by ribosome biogenesis GTPase / thiamine phosphate phosphatase: rsgA (ABH09_00100).
- Thiamin diphosphate => Thiamin monophosphate. Thiamin diphosphate + H2O <=> Thiamin monophosphate + Orthophosphate (R00615, EC 3.6.1.-). Catalysed by ribosome biogenesis GTPase / thiamine phosphate phosphatase: rsgA.
